Phenylalanine metabolism in Furfurilactobacillus rossiae DSM 15814
Subsystem of Lactobacillus rossiae DSM 15814 (Tjmoutinho/Lactobacillus), a genome-scale metabolic model of Furfurilactobacillus rossiae DSM 15814. It holds 4 reactions and 3 genes.
The model file names no subsystems; reactions are grouped by the subsystem or pathway that their identifiers have in BiGG, VMH, KEGG or MetaCyc, so a group may be only a fragment of its pathway.

reaction | equation | compartment | EC | gene rule | PMID
rxn00171_c: acetaldehyde:NAD+ oxidoreductase (CoA-acetylating) | NAD + CoA + Acetaldehyde ⇌ NADH + Acetyl-CoA + H+ | cytosol | 1.2.1.10 | 1114972_._6_._peg_._846 | -
rxn01895_c: 2-Hydroxy-6-oxonona-2,4-diene-1,9-dioate succinylhydrolase | H2O + 2-Hydroxy-6-oxonona-2,4-diene-1,9-dioate → Succinate + H+ + Oxopent-4-enoate | cytosol | 3.7.1.-, 3.7.1.14 | 1114972_._6_._peg_._2256 | -
rxn04604_c: 2-hydroxy-6-ketononotrienedioate hydrolase | H2O + 2-Hydroxy-6-ketononatrienedioate → H+ + Fumarate + Oxopent-4-enoate | cytosol | 3.7.1.-, 3.7.1.14 | 1114972_._6_._peg_._2256 | -
rxn04750_c: (S)-3-hydroxyacyl-CoA:NAD+ oxidoreductase | NAD + 4 H+ + (3S)-3-Hydroxyadipyl-CoA ⇌ NADH + 3-Oxoadipyl-CoA | cytosol | 1.1.1.157, 1.1.1.35 | 1114972_._6_._peg_._1732 or 1114972_._6_._peg_._1732 | -

Genes: 1114972_._6_._peg_._846, 1114972_._6_._peg_._2256, 1114972_._6_._peg_._1732